allOutput (diCenzo-GC/S_meliloti_pSymA_swapping): Fatty acid elongation
Organism: an organism or community that the file does not name
18 reactions and 13 genes.
The model file names no subsystems; reactions are grouped by the subsystem or pathway that their identifiers have in BiGG, VMH, KEGG or MetaCyc, so a group may be only a fragment of its pathway.

1. Acetyl-CoA:acetyl-CoA C-acetyltransferase (rxn00874_c0), EC 2.3.1.16, 2.3.1.9
   Acetyl-CoA + Butyryl-CoA ⇌ CoA + 3-Oxohexanoyl-CoA  (cytosol)
   Genes: (Annotated_BL225C.CDS.8577 or Annotated_BL225C.CDS.7301 or Annotated_BL225C.CDS.7643) or (Annotated_BL225C.CDS.13441 or Annotated_BL225C.CDS.7301 or Annotated_BL225C.CDS.7643 or Annotated_BL225C.CDS.11809 or Annotated_BL225C.CDS.10169)

2. (S)-Hydroxyhexanoyl-CoA:NAD+ oxidoreductase (rxn03249_c0), EC 1.1.1.211, 1.1.1.35
   NAD + (S)-Hydroxyhexanoyl-CoA ⇌ NADH + H+ + 3-Oxohexanoyl-CoA  (cytosol)
   Genes: (Annotated_BL225C.CDS.9206 or Annotated_BL225C.CDS.7300) and Annotated_BL225C.CDS.7300

3. Octanoyl-CoA:acetyl-CoA C-acyltransferase (rxn02680_c0), EC 2.3.1.16
   Acetyl-CoA + Octanoyl-CoA ⇌ CoA + 3-Oxodecanoyl-CoA  (cytosol)
   Genes: Annotated_BL225C.CDS.8577 or Annotated_BL225C.CDS.7301 or Annotated_BL225C.CDS.7643

4. (S)-Hydroxydecanoyl-CoA:NAD+ oxidoreductase (rxn03244_c0), EC 1.1.1.211, 1.1.1.35
   NAD + (S)-Hydroxydecanoyl-CoA ⇌ NADH + H+ + 3-Oxodecanoyl-CoA  (cytosol)
   Genes: (Annotated_BL225C.CDS.9206 or Annotated_BL225C.CDS.7300) and Annotated_BL225C.CDS.7300

5. myristoyl-CoA:acetylCoA C-myristoyltransferase (rxn02804_c0), EC 2.3.1.155, 2.3.1.16
   Acetyl-CoA + Myristoyl-CoA ⇌ CoA + 3-Oxopalmitoyl-CoA  (cytosol)
   Genes: Annotated_BL225C.CDS.8577 or Annotated_BL225C.CDS.7301 or Annotated_BL225C.CDS.7643

6. (S)-3-Hydroxyhexadecanoyl-CoA:NAD+ oxidoreductase (rxn03239_c0), EC 1.1.1.211, 1.1.1.35
   NAD + (S)-3-Hydroxyhexadecanoyl-CoA ⇌ NADH + H+ + 3-Oxopalmitoyl-CoA  (cytosol)
   Genes: (Annotated_BL225C.CDS.9206 or Annotated_BL225C.CDS.7300) and Annotated_BL225C.CDS.7300

7. (S)-3-Hydroxydodecanoyl-CoA hydro-lyase (rxn02911_c0), EC 4.2.1.17, 4.2.1.74
   (S)-3-Hydroxydodecanoyl-CoA ⇌ H2O + (2E)-Dodecenoyl-CoA  (cytosol)
   Genes: (Annotated_BL225C.CDS.13395 or Annotated_BL225C.CDS.8012 or Annotated_BL225C.CDS.9238 or Annotated_BL225C.CDS.7633) or (Annotated_BL225C.CDS.10955)

8. (S)-3-Hydroxyhexadecanoyl-CoA hydro-lyase (rxn03240_c0), EC 4.2.1.17, 4.2.1.74
   (S)-3-Hydroxyhexadecanoyl-CoA ⇌ H2O + (2E)-Hexadecenoyl-CoA  (cytosol)
   Genes: (Annotated_BL225C.CDS.13395 or Annotated_BL225C.CDS.8012 or Annotated_BL225C.CDS.9238 or Annotated_BL225C.CDS.7633) or (Annotated_BL225C.CDS.10955)

9. (S)-3-Hydroxytetradecanoyl-CoA hydro-lyase (rxn03241_c0), EC 4.2.1.17, 4.2.1.74
   (S)-3-Hydroxytetradecanoyl-CoA ⇌ H2O + (2E)-Tetradecenoyl-CoA  (cytosol)
   Genes: (Annotated_BL225C.CDS.13395 or Annotated_BL225C.CDS.8012 or Annotated_BL225C.CDS.9238 or Annotated_BL225C.CDS.7633) or (Annotated_BL225C.CDS.10955)

10. (S)-3-Hydroxydodecanoyl-CoA:NAD+ oxidoreductase (rxn03242_c0), EC 1.1.1.211, 1.1.1.35
   NAD + (S)-3-Hydroxydodecanoyl-CoA ⇌ NADH + H+ + 3-Oxododecanoyl-CoA  (cytosol)
   Genes: (Annotated_BL225C.CDS.9206 or Annotated_BL225C.CDS.7300) and Annotated_BL225C.CDS.7300

11. Decanoyl-CoA:acetyl-CoA C-acyltransferase (rxn03243_c0), EC 2.3.1.16
   Acetyl-CoA + Decanoyl-CoA ⇌ CoA + 3-Oxododecanoyl-CoA  (cytosol)
   Genes: Annotated_BL225C.CDS.8577 or Annotated_BL225C.CDS.7301 or Annotated_BL225C.CDS.7643

12. (S)-Hydroxydecanoyl-CoA hydro-lyase (rxn03245_c0), EC 4.2.1.17, 4.2.1.74
   (S)-Hydroxydecanoyl-CoA ⇌ H2O + (2E)-Decenoyl-CoA  (cytosol)
   Genes: (Annotated_BL225C.CDS.13395 or Annotated_BL225C.CDS.8012 or Annotated_BL225C.CDS.9238 or Annotated_BL225C.CDS.7633) or (Annotated_BL225C.CDS.10955)

13. (S)-Hydroxyoctanoyl-CoA:NAD+ oxidoreductase (rxn03246_c0), EC 1.1.1.211, 1.1.1.35
   NAD + (S)-Hydroxyoctanoyl-CoA ⇌ NADH + H+ + 3-Oxooctanoyl-CoA  (cytosol)
   Genes: (Annotated_BL225C.CDS.9206 or Annotated_BL225C.CDS.7300) and Annotated_BL225C.CDS.7300

14. Hexanoyl-CoA:acetyl-CoA C-acyltransferase (rxn03248_c0), EC 2.3.1.16
   Acetyl-CoA + Hexanoyl-CoA ⇌ CoA + 3-Oxooctanoyl-CoA  (cytosol)
   Genes: Annotated_BL225C.CDS.8577 or Annotated_BL225C.CDS.7301 or Annotated_BL225C.CDS.7643

15. (S)-Hydroxyoctanoyl-CoA hydro-lyase (rxn03247_c0), EC 4.2.1.17, 4.2.1.74
   (S)-Hydroxyoctanoyl-CoA ⇌ H2O + (2E)-Octenoyl-CoA  (cytosol)
   Genes: (Annotated_BL225C.CDS.13395 or Annotated_BL225C.CDS.8012 or Annotated_BL225C.CDS.9238 or Annotated_BL225C.CDS.7633) or (Annotated_BL225C.CDS.10955)

16. (S)-Hydroxyhexanoyl-CoA hydro-lyase (rxn03250_c0), EC 4.2.1.-, 4.2.1.17, 4.2.1.74
   (S)-Hydroxyhexanoyl-CoA ⇌ H2O + (2E)-Hexenoyl-CoA  (cytosol)
   Genes: (Annotated_BL225C.CDS.13395 or Annotated_BL225C.CDS.8012 or Annotated_BL225C.CDS.9238 or Annotated_BL225C.CDS.7633) or (Annotated_BL225C.CDS.10955)

17. Lauroyl-CoA:acetyl-CoA C-acyltransferase (rxn06510_c0), EC 2.3.1.16
   Acetyl-CoA + Lauroyl-CoA ⇌ CoA + 3-Oxotetradecanoyl-CoA  (cytosol)
   Genes: Annotated_BL225C.CDS.8577 or Annotated_BL225C.CDS.7301 or Annotated_BL225C.CDS.7643

18. (S)-3-Hydroxytetradecanoyl-CoA:NAD+ oxidoreductase (rxn06777_c0), EC 1.1.1.211, 1.1.1.35
   NAD + (S)-3-Hydroxytetradecanoyl-CoA ⇌ NADH + H+ + 3-Oxotetradecanoyl-CoA  (cytosol)
   Genes: (Annotated_BL225C.CDS.9206 or Annotated_BL225C.CDS.7300) and Annotated_BL225C.CDS.7300